Cardiolipin Biosynthesis CL(10:0/10:0/a-13:0/18:2(9Z,11Z)) (SMP0175589, PW177281)

Organism: Homo sapiens
Category: Metabolic

Reactions among these elements
1. Dihydroxyacetone phosphate + NADH => Glycerol 3-phosphate + NAD; catalyst: Glycerol-3-phosphate dehydrogenase [NAD(+)], cytoplasmic (GPD1)
2. Decanoyl-CoA + Glycerol 3-phosphate => Coenzyme A + LysoPA(10:0/0:0); catalyst: Glycerol-3-phosphate acyltransferase (GPAM), glycerol-3-phosphate acyltransferase
3. LysoPA(10:0/0:0) + Decanoyl-CoA => Coenzyme A + PA(10:0/10:0); catalyst: 1-Acyl-sn-glycerol-3-phosphate acyltransferase epsilon

Proteins
Glycerol-3-phosphate dehydrogenase [NAD(+)], cytoplasmic (GPD1, P21695); 1-Acyl-sn-glycerol-3-phosphate acyltransferase epsilon (AGPAT5, Q9NUQ2); Phosphatidate cytidylyltransferase 2 (CDS2, O95674); CDP-diacylglycerol--glycerol-3-phosphate 3-phosphatidyltransferase, mitochondrial (PGS1, Q32NB8); Phosphatidylglycerophosphatase and protein-tyrosine phosphatase 1 (PTPMT1, Q8WUK0); Cardiolipin synthase (CRLS1, Q9UJA2); Glycerol-3-phosphate acyltransferase

Genes in the diagram
GPAM

Metabolites
CDP-DG(10:0/10:0); CDP-DG(a-13:0/18:2(9Z,11Z)); Coenzyme A; Cytidine monophosphate; Cytidine triphosphate; Decanoyl-CoA; Dihydroxyacetone phosphate; Glycerol 3-phosphate; Hydrogen Ion; LysoPA(10:0/0:0); NAD; NADH; PA(10:0/10:0); PG(16:0/16:0); PGP(10:0/10:0); Phosphate; Pyrophosphate; Water

Summary
Cardiolipin (CL) is an important component of the inner mitochondrial membrane where it constitutes about 20% of the total lipid composition. It is essential for the optimal function of numerous enzymes that are involved in mitochondrial energy metabolism (Wikipedia). Cardiolipin biosynthesis occurs mainly in the mitochondria, but there also exists an alternative synthesis route for CDP-diacylglycerol that takes place in the endoplasmic reticulum. This second route may supplement this pathway. All membrane-localized enzymes are coloured dark green in the image. First, dihydroxyacetone phosphate (or glycerone phosphate) from glycolysis is used by the cytosolic enzyme glycerol-3-phosphate dehydrogenase [NAD(+)] to synthesize sn-glycerol 3-phosphate. Second, the mitochondrial outer membrane enzyme glycerol-3-phosphate acyltransferase esterifies an acyl-group to the sn-1 position of sn-glycerol 3-phosphate to form 1-acyl-sn-glycerol 3-phosphate (lysophosphatidic acid or LPA). Third, the enzyme 1-acyl-sn-glycerol-3-phosphate acyltransferase converts LPA into phosphatidic acid (PA or 1,2-diacyl-sn-glycerol 3-phosphate) by esterifying an acyl-group to the sn-2 position of the glycerol backbone. PA is then transferred to the inner mitochondrial membrane to continue cardiolipin synthesis. Fourth, magnesium-dependent phosphatidate cytidylyltransferase catalyzes the conversion of PA into CDP-diacylglycerol. Fifth, CDP-diacylglycerol--glycerol-3-phosphate 3-phosphatidyltransferase synthesizes phosphatidylglycerophosphate (PGP). Sixth, phosphatidylglycerophosphatase and protein-tyrosine phosphatase dephosphorylates PGP to form phosphatidylglycerol (PG). Last, cardiolipin synthase catalyzes the synthesis of cardiolipin by transferring a phosphatidyl group from a second CDP-diacylglycerol to PG. It requires a divalent metal cation cofactor.

References
PMID 16678169, PMID 21173190, PMID 22409430, PMID 18238778, PMID 24549054, PMID 7772607, PMID 14702039, PMID 17974005